Glyoxylate and dicarboxylate metabolism in Methanobrevibacter ruminantium M1
Subsystem of Methanobrevibacter ruminantium M1 (igem-waterloo/uwaterloo-igem-2024), a genome-scale metabolic model of Methanobrevibacter ruminantium M1. It holds 4 reactions and 8 genes.

- Formate + NAD+ => CO2 + NADH in the cytoplasm. Formate Dehydrogenase (EC 1.2.1.2), encoded by g.224117.CDS.1449 or g.224117.CDS.67.
- glyoxylate + H2O + NAD+ => 2 H+ + NADH + oxalate(2-) in the cytoplasm. Glyoxylate Oxidase, encoded by g.224117.CDS.698.
- ATP + D-glycerate => D-Glycerate 2-phosphate + ADP + H+ in the cytoplasm. Glycerate Kinase (EC 2.7.1.165, 2.7.1.31), encoded by g.224117.CDS.783.
- L-tartrate => H2O + Oxaloacetate in the cytoplasm. L(+)-tartrate dehydratase (EC 4.2.1.32), encoded by g.224117.CDS.999 or g.224117.CDS.1708 or g.224117.CDS.447 or g.224117.CDS.755.